One subsystem of AGORA2 Stenotrophomonas maltophilia AU12 09, a genome-scale metabolic model of Stenotrophomonas maltophilia AU12 09, version 2.01: 3 reactions and 16 genes.

- 2 H+ + 2 superoxide => Hydrogen peroxide + O2 in the cytosol. Superoxide Dismutase (EC 1.15.1.1), encoded by (C405_RS10740 or C405_RS09140) or C405_RS15275 or C405_RS01230 or C405_RS01225. KEGG R00275; MetaNetX MNXR104498.
- Hydrogen peroxide + Reduced thioredoxin => 2 H2O + Oxidized thioredoxin in the cytosol. hydrogen peroxide reductase (thioredoxin) (EC 1.11.1.7), encoded by C405_RS18470 or C405_RS04040 or WP_032954565.1 or C405_RS11280 or WP_032954262.1 or C405_RS10690. MetaNetX MNXR84323.
- 2 Hydrogen peroxide => 2 H2O + O2 in the cytosol. Hydrogen-Peroxide:Hydrogen-Peroxide Oxidoreductase Ec:1.11.1.6, encoded by (C405_RS16380 or C405_RS02090 or C405_RS07515 or WP_005420559.1 or WP_005415744.1) or (C405_RS16380 or C405_RS02090 or WP_005420559.1 or C405_RS07515 or WP_005415744.1). MetaNetX MNXR1045.

Genes: C405_RS10740, C405_RS09140, C405_RS15275, C405_RS01230, C405_RS01225, C405_RS18470, C405_RS04040, WP_032954565.1, C405_RS11280, WP_032954262.1, C405_RS10690, C405_RS16380, C405_RS02090, C405_RS07515, WP_005420559.1, WP_005415744.1

Subsystem: ROS detoxification